octanoyl-[acyl-carrier protein] biosynthesis (mitochondria, yeast) in an organism or community that the file does not name
Subsystem of bin_141 (David-Lee86/min-com-choc), a genome-scale metabolic model of an organism or community that the file does not name. It holds 12 reactions and 5 genes.

- an acetyl-[acp] + a malonyl-[acp] + H+ -> a soluble [acyl-carrier protein] + an acetoacetyl-[acp] + CO2 in the cytosol. Acyl-[acyl-carrier-protein]:malonyl-[acyl-carrier-protein], encoded by bin_141_contig5_681779_682837_-.
- an acetoacetyl-[acp] + NADPH + H+ -> a (3R)-3-hydroxybutanoyl-[acp] + NADP+ in the cytosol. acetoacetyl-[acyl-carrier protein] reductase, encoded by (bin_141_contig2_25165_25896_-) or (bin_141_contig5_683697_684440_-).
- a (3R)-3-hydroxybutanoyl-[acp] -> H2O + a (2E)-but-2-enoyl-[acp] in the cytosol. (3R)-3-hydroxybutanoyl-[acyl-carrier-protein] hydratase, encoded by bin_141_contig5_174768_175244_+.
- a (2E)-but-2-enoyl-[acp] + NADPH + H+ -> a butanoyl-[acp] + NADP+ in the cytosol. crotonyl-[acyl-carrier protein] reductase (NADP), encoded by bin_141_contig5_660708_661547_+.
- a butanoyl-[acp] + a malonyl-[acp] + H+ -> a 3-oxohexanoyl-[acp] + CO2 + a soluble [acyl-carrier protein] in the cytosol. 3-oxo-hexanoyl-[acyl-carrier protein] synthase, encoded by bin_141_contig5_681779_682837_-.
- a 3-oxohexanoyl-[acp] + NADPH + H+ -> a (3R)-3-hydroxyhexanoyl-[acp] + NADP+ in the cytosol. 3-hydroxyhexanoyl-[acyl-carrier protein] reductase, encoded by (bin_141_contig2_25165_25896_-) or (bin_141_contig5_683697_684440_-).
- a (3R)-3-hydroxyhexanoyl-[acp] -> a (2E)-hex-2-enoyl-[acp] + H2O in the cytosol. (3R)-3-Hydroxybutanoyl-[acyl-carrier-protein] hydro-lyase, encoded by bin_141_contig5_174768_175244_+.
- a (2E)-hex-2-enoyl-[acp] + NADPH + H+ -> a hexanoyl-[acp] + NADP+ in the cytosol. trans hex-2-enoyl-[acp] reductase, encoded by bin_141_contig5_660708_661547_+.
- a hexanoyl-[acp] + a malonyl-[acp] + H+ -> a 3-oxooctanoyl-[acp] + CO2 + a soluble [acyl-carrier protein] in the cytosol. 3-oxo-octanoyl-[acyl-carrier protein] synthase, encoded by bin_141_contig5_681779_682837_-.
- a 3-oxooctanoyl-[acp] + NADPH + H+ -> a (3R)-3-hydroxyoctanoyl-[acp] + NADP+ in the cytosol. 3-oxo-octanoyl-[acyl-carrier protein] reductase, encoded by (bin_141_contig2_25165_25896_-) or (bin_141_contig5_683697_684440_-).
- a (3R)-3-hydroxyoctanoyl-[acp] -> a (2E)-oct-2-enoyl-[acp] + H2O in the cytosol. (3R)-3-hydroxyoctanoyl-[acyl-carrier protein] hydro-lyase (oct-2-enoyl-[acyl-carrier protein]-forming), encoded by bin_141_contig5_174768_175244_+.
- a (2E)-oct-2-enoyl-[acp] + NADPH + H+ -> an octanoyl-[acp] + NADP+ in the cytosol. trans oct-2-enoyl-[acyl-carrier protein] reductase, encoded by bin_141_contig5_660708_661547_+.